Biosynthesis of secondary metabolites - Flagellimonas sp. CMM7 (part 2 of 2)
KEGG pathway flb01110
Organism: Flagellimonas sp. CMM7 (Prokaryotes > Bacteria > Bacteroidota > Flagellimonas)
Projected from a reference pathway through KEGG orthologs, so not all of it need apply to this organism.

[Further reactions]
* L-Methionine <=> S-Adenosyl-L-methionine. Orthophosphate + Diphosphate + S-Adenosyl-L-methionine <=> ATP + L-Methionine + H2O (R00177, EC 2.5.1.6). Catalysed by S-adenosylmethionine synthetase: metK (LV704_04450), metK (LV704_06090).
* L-Tryptophan <=> Tryptamine. L-Tryptophan <=> Tryptamine + CO2 (R00685, EC 4.1.1.105, 4.1.1.28). Catalysed by aromatic-L-amino-acid/L-tryptophan decarboxylase: LV704_04305.
* ADP-glucose <=> Amylose. ADP-glucose + Amylose <=> ADP + Amylose (R02421, EC 2.4.1.21). Catalysed by starch synthase: LV704_10260, LV704_12750.
* Amylose <=> Starch (R02110, EC 2.4.1.18). Catalysed by 1,4-alpha-glucan branching enzyme: glgB (LV704_01410).
* Canthaxanthin <=> Phoenicoxanthin. Canthaxanthin + 2 Reduced ferredoxin + H+ + Oxygen <=> Phoenicoxanthin + 2 Oxidized ferredoxin + H2O (R07568, EC 1.14.15.24). Catalysed by beta-carotene 3-hydroxylase: LV704_02680.
* Phoenicoxanthin <=> Astaxanthin. Phoenicoxanthin + 2 Reduced ferredoxin + H+ + Oxygen <=> Astaxanthin + 2 Oxidized ferredoxin + H2O (R07572, EC 1.14.15.24). Catalysed by beta-carotene 3-hydroxylase: LV704_02680.
* L-Arogenate <=> L-Phenylalanine. L-Arogenate <=> L-Phenylalanine + H2O + CO2 (R00691, EC 4.2.1.51). Catalysed by prephenate dehydratase: LV704_04285.
* L-Histidine => Hercynine. L-Histidine + 3 S-Adenosyl-L-methionine + H+ <=> Hercynine + 3 S-Adenosyl-L-homocysteine (R01169, EC 2.1.1.44). Catalysed by L-histidine Nalpha-methyltransferase: LV704_04555.
* trans,trans-Farnesyl diphosphate <=> di-trans,poly-cis-Undecaprenyl diphosphate. trans,trans-Farnesyl diphosphate + 8 Isopentenyl diphosphate <=> di-trans,poly-cis-Undecaprenyl diphosphate + 8 Diphosphate (R06447, EC 2.5.1.31). Catalysed by undecaprenyl diphosphate synthase: LV704_04605.
* trans,trans-Farnesyl diphosphate <=> all-trans-Octaprenyl diphosphate. trans,trans-Farnesyl diphosphate + 5 Isopentenyl diphosphate <=> all-trans-Octaprenyl diphosphate + 5 Diphosphate (R09248, EC 2.5.1.90). Catalysed by octaprenyl-diphosphate synthase: LV704_04205.
* S-Farnesyl protein <=> Protein C-terminal S-farnesyl-L-cysteine. S-Farnesyl protein + H2O <=> Protein C-terminal S-farnesyl-L-cysteine + Peptide (R09845, EC 3.4.24.84). Catalysed by STE24 endopeptidase: LV704_14995.
* Acyl-carrier protein + Malonyl-CoA <=> Malonyl-[acyl-carrier protein]. Malonyl-CoA + Acyl-carrier protein <=> CoA + Malonyl-[acyl-carrier protein] (R01626, EC 2.3.1.39). Catalysed by [acyl-carrier-protein] S-malonyltransferase: fabD (LV704_04785).
* Acetyl-CoA <=> Malonyl-CoA. ATP + Acetyl-CoA + HCO3- <=> ADP + Orthophosphate + Malonyl-CoA (R00742, EC 6.4.1.2). Catalysed by acetyl-CoA carboxylase, biotin carboxylase subunit: accC (LV704_09205); acetyl-CoA carboxylase carboxyl transferase subunit alpha: LV704_01860; acetyl-CoA carboxylase carboxyl transferase subunit beta: accD (LV704_03760); acetyl-CoA carboxylase biotin carboxyl carrier protein: accB (LV704_09200).
* Acetaldehyde <=> Acetate. Acetaldehyde + NAD+ + H2O <=> Acetate + NADH + H+ (R00710, EC 1.2.1.3). Catalysed by aldehyde dehydrogenase (NAD+): LV704_18225.
* Acetate <=> Acetyl-CoA. ATP + Acetate + CoA <=> AMP + Diphosphate + Acetyl-CoA (R00235, EC 6.2.1.1). Catalysed by acetyl-CoA synthetase: acs (LV704_19530).
* Propanoyl-CoA + Acetyl-CoA <=> 2-Methylacetoacetyl-CoA. Propanoyl-CoA + Acetyl-CoA <=> CoA + 2-Methylacetoacetyl-CoA (R00927, EC 2.3.1.16). Catalysed by acetyl-CoA acyltransferase: LV704_15810.
* cis-beta-D-Glucosyl-2-hydroxycinnamate <=> cis-2-Hydroxycinnamate. cis-beta-D-Glucosyl-2-hydroxycinnamate + H2O <=> cis-2-Hydroxycinnamate + D-Glucose (R04998, EC 3.2.1.21). Catalysed by beta-glucosidase: bglX (LV704_11620), LV704_13585, bglX (LV704_14700), LV704_19775.
* Malonyl-CoA <=> Dodecanoyl-[acyl-carrier protein]. Malonyl-CoA + Acetyl-CoA <=> Dodecanoyl-[acyl-carrier protein] (R11671). Catalysed by 3-oxoacyl-[acyl-carrier protein] reductase: LV704_03975, LV704_07405, LV704_12430, fabG (LV704_18665); enoyl-[acyl-carrier protein] reductase I: LV704_16550; [acyl-carrier-protein] S-malonyltransferase: fabD.
* L-Aspartate <=> Oxaloacetate. L-Aspartate + 2-Oxoglutarate <=> Oxaloacetate + L-Glutamate (R00355, EC 2.6.1.1). Catalysed by aspartate aminotransferase: LV704_03385, LV704_03715.
* Oxaloacetate <=> Phosphoenolpyruvate. ATP + Oxaloacetate <=> ADP + Phosphoenolpyruvate + CO2 (R00341, EC 4.1.1.49). Catalysed by phosphoenolpyruvate carboxykinase (ATP): pckA (LV704_05335), pckA (LV704_10730).
* Pyruvate <=> Phosphoenolpyruvate. ATP + Pyruvate <=> ADP + Phosphoenolpyruvate (R00200, EC 2.7.1.40). Catalysed by pyruvate kinase: pyk (LV704_09625).
* Pyruvate <=> Acetyl-CoA. Pyruvate + CoA + NAD+ <=> Acetyl-CoA + CO2 + NADH + H+ (R00209, EC 1.2.1.104). Catalysed by pyruvate dehydrogenase E1 component subunit alpha: pdhA (LV704_12265); pyruvate dehydrogenase E1 component subunit beta: LV704_04485; dihydrolipoyl dehydrogenase: lpdA; pyruvate dehydrogenase E2 component (dihydrolipoyllysine-residue acetyltransferase): LV704_12270.
* Sinapyl alcohol <=> Syringyl lignin (R03919, EC 1.11.1.21). Catalysed by catalase-peroxidase: katG (LV704_10110).
* 3,4-Dihydroxy-L-phenylalanine <=> Dopamine. 3,4-Dihydroxy-L-phenylalanine <=> Dopamine + CO2 (R02080, EC 4.1.1.28). Catalysed by aromatic-L-amino-acid/L-tryptophan decarboxylase: LV704_04305.
* L-Tyrosine <=> 3-(4-Hydroxyphenyl)pyruvate. L-Tyrosine + 2-Oxoglutarate <=> 3-(4-Hydroxyphenyl)pyruvate + L-Glutamate (R00734, EC 2.6.1.1, 2.6.1.9). Catalysed by aspartate aminotransferase: LV704_03385, LV704_03715; histidinol-phosphate aminotransferase: hisC, LV704_17130.
* L-Tyrosine <=> Tyramine. L-Tyrosine <=> Tyramine + CO2 (R00736, EC 4.1.1.28). Catalysed by aromatic-L-amino-acid/L-tryptophan decarboxylase: LV704_04305.
* Coniferyl alcohol <=> Guaiacyl lignin (R02596, EC 1.11.1.21). Catalysed by catalase-peroxidase: katG.
* 4-Coumaryl alcohol <=> p-Hydroxyphenyl lignin (R04007, EC 1.11.1.21). Catalysed by catalase-peroxidase: katG.
* all-trans-Neurosporene <=> beta-Zeacarotene (R04801, EC 5.5.1.19). Catalysed by lycopene beta-cyclase: LV704_07460.
* Dimethylallyl diphosphate <=> tRNA containing 6-isopentenyladenosine. Dimethylallyl diphosphate + tRNA adenine <=> Diphosphate + tRNA containing 6-isopentenyladenosine (R01122, EC 2.5.1.75). Catalysed by tRNA dimethylallyltransferase: miaA (LV704_16590).
* 2-Oxoglutarate <=> Succinyl-CoA. 2-Oxoglutarate + CoA + NAD+ <=> Succinyl-CoA + CO2 + NADH + H+ (R08549, EC 1.2.1.105). Catalysed by 2-oxoglutarate dehydrogenase E1 component: LV704_05250; dihydrolipoyl dehydrogenase: lpdA; 2-oxoglutarate dehydrogenase E2 component (dihydrolipoamide succinyltransferase): LV704_02825, odhB (LV704_05245).
* L-Glutamate <=> 2-Oxoglutarate. 2 L-Glutamate + NADP+ <=> L-Glutamine + 2-Oxoglutarate + NADPH + H+ (R00114, EC 1.4.1.13). Catalysed by glutamate synthase (NADPH) large chain: gltB (LV704_12170); glutamate synthase (NADPH) small chain: LV704_12165.
* N-Acetyl-L-glutamate <=> N-Acetyl-L-glutamate 5-phosphate. ATP + N-Acetyl-L-glutamate <=> ADP + N-Acetyl-L-glutamate 5-phosphate (R02649, EC 2.7.2.8). Catalysed by acetylglutamate kinase: argB (LV704_11120).
* Uroporphyrinogen I <=> Coproporphyrinogen I. Uroporphyrinogen I <=> Coproporphyrinogen I + 4 CO2 (R04972, EC 4.1.1.37). Catalysed by uroporphyrinogen decarboxylase: hemE.
* Protoporphyrin <=> Magnesium protoporphyrin. ATP + Protoporphyrin + Magnesium cation + H2O <=> ADP + Orthophosphate + Magnesium protoporphyrin + 2 H+ (R03877, EC 6.6.1.1). Catalysed by magnesium chelatase subunit I: LV704_18575.
* Heme <=> Heme O. Heme + H2O + trans,trans-Farnesyl diphosphate <=> Heme O + Diphosphate (R07411, EC 2.5.1.141). Catalysed by heme o synthase: cyoE (LV704_04915).
* Heme O <=> Heme A. Heme O + H2O + 2 Acceptor <=> Heme A + 2 Reduced acceptor (R07412, EC 1.17.99.9). Catalysed by heme a synthase: LV704_14640.
* 3-Phospho-D-glycerate <=> 3-Phospho-D-glyceroyl phosphate. ATP + 3-Phospho-D-glycerate <=> ADP + 3-Phospho-D-glyceroyl phosphate (R01512, EC 2.7.2.3). Catalysed by phosphoglycerate kinase: LV704_08700.
* 3-Phospho-D-glycerate <=> 3-Phosphonooxypyruvate. 3-Phospho-D-glycerate + NAD+ <=> 3-Phosphonooxypyruvate + NADH + H+ (R01513, EC 1.1.1.95). Catalysed by D-3-phosphoglycerate dehydrogenase / 2-oxoglutarate reductase: LV704_06675, serA (LV704_16260), LV704_18865.
* L-Serine <=> Pyruvate. L-Serine <=> Pyruvate + Ammonia (R00220, EC 4.3.1.17, 4.3.1.19). Catalysed by L-serine dehydratase: LV704_16825; threonine dehydratase: ilvA (LV704_17195).
* O-Phospho-L-serine <=> 3-Phosphonooxypyruvate. O-Phospho-L-serine + 2-Oxoglutarate <=> 3-Phosphonooxypyruvate + L-Glutamate (R04173, EC 2.6.1.52). Catalysed by phosphoserine aminotransferase: serC (LV704_18860).
* L-Serine <=> L-Cysteine. L-Serine + Hydrogen sulfide <=> L-Cysteine + H2O (R00891, EC 4.2.1.22). Catalysed by cystathionine beta-synthase: LV704_12955, LV704_19100.
* L-Serine <=> L-Cystathionine. L-Serine + L-Homocysteine <=> L-Cystathionine + H2O (R01290, EC 4.2.1.22). Catalysed by cystathionine beta-synthase: LV704_12955, LV704_19100.
* L-Cystathionine <=> L-Homocysteine. L-Cystathionine + H2O <=> L-Homocysteine + Ammonia + Pyruvate (R01286, EC 4.4.1.13). Catalysed by cysteine-S-conjugate beta-lyase: LV704_09965.
* L-Homocysteine <=> L-Methionine. 5-Methyltetrahydrofolate + L-Homocysteine <=> Tetrahydrofolate + L-Methionine (R00946, EC 2.1.1.13). Catalysed by 5-methyltetrahydrofolate--homocysteine methyltransferase: metH (LV704_04370), LV704_04380.
* 2-(2'-Methylthio)ethylmalic acid <=> 3-(2'-Methylthio)ethylmalic acid (R08620, EC 4.2.1.170). Catalysed by 3-isopropylmalate/(R)-2-methylmalate dehydratase large subunit: leuC.
* 2-Oxo-5-methylthiopentanoic acid <=> Homomethionine. 2-Oxo-5-methylthiopentanoic acid + L-Amino acid <=> Homomethionine + 2-Oxo acid (R08622, EC 2.6.1.-). Catalysed by branched-chain amino acid aminotransferase: LV704_14340, LV704_19475.
* D-Glycerate <=> 2-Phospho-D-glycerate. D-Glycerate + ATP <=> 2-Phospho-D-glycerate + ADP (R08572, EC 2.7.1.165). Catalysed by glycerate 2-kinase: LV704_06910.
* 2-Phospho-D-glycerate <=> Phosphoenolpyruvate. 2-Phospho-D-glycerate <=> Phosphoenolpyruvate + H2O (R00658, EC 4.2.1.11). Catalysed by enolase 1/2/3: eno (LV704_12745).
* 2-Phospho-D-glycerate <=> 3-Phospho-D-glycerate (R01518, EC 5.4.2.12). Catalysed by 2,3-bisphosphoglycerate-independent phosphoglycerate mutase: gpmI (LV704_03605).
* Ammonia <=> L-Glutamine. L-Glutamine + H2O <=> L-Glutamate + Ammonia (R00256, EC 3.5.1.2, 6.3.5.5). Catalysed by glutaminase: LV704_01220; carbamoyl-phosphate synthase large subunit: LV704_00045, carB; carbamoyl-phosphate synthase small subunit: carA.
* L-Proline <=> (S)-1-Pyrroline-5-carboxylate. L-Proline + NAD+ <=> (S)-1-Pyrroline-5-carboxylate + NADH + H+ (R01248, EC 1.5.1.2). Catalysed by pyrroline-5-carboxylate reductase: proC (LV704_11140).
* L-Proline <=> (S)-1-Pyrroline-5-carboxylate. L-Proline + NADP+ <=> (S)-1-Pyrroline-5-carboxylate + NADPH + H+ (R01251, EC 1.5.1.2). Catalysed by pyrroline-5-carboxylate reductase: proC.
* L-Proline <=> (S)-1-Pyrroline-5-carboxylate. L-Proline + Quinone <=> (S)-1-Pyrroline-5-carboxylate + Hydroquinone (R01253, EC 1.5.5.2). Catalysed by proline dehydrogenase: LV704_05540, LV704_18775.
* ATP + Glycerol <=> ADP + sn-Glycerol 3-phosphate (R00847, EC 2.7.1.30). Catalysed by glycerol kinase: glpK (LV704_11040).
* Links D-Glyceraldehyde and D-Glycerate. D-Glyceraldehyde + NAD+ + H2O <=> D-Glycerate + NADH + H+ (R01752, EC 1.2.1.3). Catalysed by aldehyde dehydrogenase (NAD+): LV704_18225.
* CDP-diacylglycerol <=> Phosphatidylserine. CDP-diacylglycerol + L-Serine <=> CMP + Phosphatidylserine (R01800, EC 2.7.8.8). Catalysed by CDP-diacylglycerol---serine O-phosphatidyltransferase: LV704_14835.
* Phosphatidylserine <=> Phosphatidylethanolamine. Phosphatidylserine <=> Phosphatidylethanolamine + CO2 (R02055, EC 4.1.1.65). Catalysed by phosphatidylserine decarboxylase: LV704_03320.
* Phosphatidate <=> CDP-diacylglycerol. CTP + Phosphatidate <=> Diphosphate + CDP-diacylglycerol (R01799, EC 2.7.7.41). Catalysed by phosphatidate cytidylyltransferase: LV704_03315.
* Phosphatidate <=> 1-Acyl-sn-glycerol 3-phosphate. Phosphatidate + CoA <=> 1-Acyl-sn-glycerol 3-phosphate + Acyl-CoA (R02241, EC 2.3.1.51). Catalysed by 1-acyl-sn-glycerol-3-phosphate acyltransferase: LV704_07700, LV704_08255.
* 1,2-Diacyl-sn-glycerol <=> Phosphatidate. ATP + 1,2-Diacyl-sn-glycerol <=> ADP + Phosphatidate (R02240, EC 2.7.1.107). Catalysed by diacylglycerol kinase (ATP): LV704_16985.
* ADP <=> ATP. ATP + NDP <=> ADP + Nucleoside triphosphate (R00331, EC 2.7.4.6). Catalysed by nucleoside-diphosphate kinase: LV704_15045.
* L-Ornithine <=> L-Glutamate 5-semialdehyde. L-Ornithine + 2-Oxoglutarate <=> L-Glutamate 5-semialdehyde + L-Glutamate (R00667, EC 2.6.1.13). Catalysed by ornithine--oxo-acid transaminase: rocD (LV704_01695).
* N-Acetyl-L-glutamate 5-semialdehyde <=> N-Acetyl-L-glutamate 5-phosphate. N-Acetyl-L-glutamate 5-semialdehyde + Orthophosphate + NADP+ <=> N-Acetyl-L-glutamate 5-phosphate + NADPH + H+ (R03443, EC 1.2.1.38). Catalysed by N-acetyl-gamma-glutamyl-phosphate reductase: argC (LV704_11145).
* sn-Glycerol 3-phosphate <=> Glycerone phosphate. sn-Glycerol 3-phosphate + NAD+ <=> Glycerone phosphate + NADH + H+ (R00842, EC 1.1.1.94). Catalysed by glycerol-3-phosphate dehydrogenase (NAD(P)+): LV704_09850.
* sn-Glycerol 3-phosphate <=> Glycerone phosphate. sn-Glycerol 3-phosphate + NADP+ <=> Glycerone phosphate + NADPH + H+ (R00844, EC 1.1.1.94). Catalysed by glycerol-3-phosphate dehydrogenase (NAD(P)+): LV704_09850.
* sn-Glycerol 3-phosphate <=> Glycerone phosphate. sn-Glycerol 3-phosphate + FAD <=> Glycerone phosphate + FADH2 (R00848, EC 1.1.5.3). Catalysed by glycerol-3-phosphate dehydrogenase: LV704_09835.
* D-Ribulose 5-phosphate <=> D-Xylulose 5-phosphate (R01529, EC 5.1.3.1). Catalysed by ribulose-phosphate 3-epimerase: rpe (LV704_03830).
* 2-Polyprenyl-6-methoxy-1,4-benzoquinone <=> 2-Polyprenyl-3-methyl-6-methoxy-1,4-benzoquinone. 2-Polyprenyl-6-methoxy-1,4-benzoquinone + S-Adenosyl-L-methionine <=> 2-Polyprenyl-3-methyl-6-methoxy-1,4-benzoquinone + S-Adenosyl-L-homocysteine (R08774). Catalysed by demethylmenaquinone methyltransferase / 2-methoxy-6-polyprenyl-1,4-benzoquinol methylase: ubiE.
* D-Fructose 6-phosphate <=> D-Fructose 1,6-bisphosphate. ATP + D-Fructose 6-phosphate <=> ADP + D-Fructose 1,6-bisphosphate (R00756, EC 2.7.1.11). Catalysed by 6-phosphofructokinase 1: pfkA (LV704_00120), LV704_05330.
* D-Fructose 1,6-bisphosphate <=> Glycerone phosphate + D-Glyceraldehyde 3-phosphate (R01068, EC 4.1.2.13). Catalysed by fructose-bisphosphate aldolase, class II: fbaA (LV704_03755).
* D-Glyceraldehyde 3-phosphate <=> Glycerone phosphate (R01015, EC 5.3.1.1). Catalysed by triosephosphate isomerase (TIM): tpiA (LV704_13545).
* D-Glyceraldehyde 3-phosphate <=> 3-Phospho-D-glyceroyl phosphate. D-Glyceraldehyde 3-phosphate + Orthophosphate + NAD+ <=> 3-Phospho-D-glyceroyl phosphate + NADH + H+ (R01061, EC 1.2.1.12). Catalysed by glyceraldehyde 3-phosphate dehydrogenase (phosphorylating): gap (LV704_00115), gap (LV704_03420), gap (LV704_11270), LV704_16400.
* D-Glyceraldehyde 3-phosphate + D-Fructose 6-phosphate <=> D-Erythrose 4-phosphate + D-Xylulose 5-phosphate. D-Fructose 6-phosphate + D-Glyceraldehyde 3-phosphate <=> D-Erythrose 4-phosphate + D-Xylulose 5-phosphate (R01067, EC 2.2.1.1). Catalysed by transketolase: LV704_01875, LV704_01880, tkt (LV704_02030).
* D-Glyceraldehyde 3-phosphate + Sedoheptulose 7-phosphate <=> D-Xylulose 5-phosphate + D-Ribose 5-phosphate. Sedoheptulose 7-phosphate + D-Glyceraldehyde 3-phosphate <=> D-Ribose 5-phosphate + D-Xylulose 5-phosphate (R01641, EC 2.2.1.1). Catalysed by transketolase: LV704_01875, LV704_01880, tkt.
* D-Ribose 5-phosphate <=> 5-Phospho-alpha-D-ribose 1-diphosphate. ATP + D-Ribose 5-phosphate <=> AMP + 5-Phospho-alpha-D-ribose 1-diphosphate (R01049, EC 2.7.6.1). Catalysed by ribose-phosphate pyrophosphokinase: LV704_06605.
* D-Ribose 5-phosphate <=> D-Ribulose 5-phosphate (R01056, EC 5.3.1.6). Catalysed by ribose 5-phosphate isomerase B: LV704_02025, rpiB (LV704_08845).
* D-Glyceraldehyde 3-phosphate + Sedoheptulose 7-phosphate <=> D-Erythrose 4-phosphate + D-Fructose 6-phosphate. Sedoheptulose 7-phosphate + D-Glyceraldehyde 3-phosphate <=> D-Erythrose 4-phosphate + D-Fructose 6-phosphate (R08575, EC 2.2.1.2). Catalysed by transaldolase: tal (LV704_02020), fsa (LV704_16735).
* D-Fructose 6-phosphate <=> D-Fructose 1,6-bisphosphate. D-Fructose 1,6-bisphosphate + H2O <=> D-Fructose 6-phosphate + Orthophosphate (R00762, EC 3.1.3.11). Catalysed by fructose-1,6-bisphosphatase I: fbp (LV704_06740).
* 2-Oxoadipate <=> Glutaryl-CoA. 2-Oxoadipate + CoA + NAD+ <=> Glutaryl-CoA + CO2 + NADH + H+ (R01933, EC 1.2.1.-). Catalysed by dihydrolipoyl dehydrogenase: lpdA; 2-oxoglutarate dehydrogenase E2 component (dihydrolipoamide succinyltransferase): LV704_02825, odhB.
* Glutaryl-CoA <=> Crotonoyl-CoA. Glutaryl-CoA + Electron-transferring flavoprotein <=> Crotonoyl-CoA + Reduced electron-transferring flavoprotein + CO2 (R02488, EC 1.3.8.6). Catalysed by glutaryl-CoA dehydrogenase: LV704_05920.
* Indole <=> L-Tryptophan. L-Serine + Indole <=> L-Tryptophan + H2O (R00674, EC 4.2.1.20). Catalysed by tryptophan synthase alpha chain: trpA; tryptophan synthase beta chain: trpB.
* Propanoyl-CoA <=> (S)-Methylmalonyl-CoA. ATP + Propanoyl-CoA + HCO3- <=> ADP + Orthophosphate + (S)-Methylmalonyl-CoA (R01859, EC 6.4.1.3). Catalysed by propionyl-CoA carboxylase beta subunit: LV704_15170.
* Prephenate <=> 3-(4-Hydroxyphenyl)pyruvate. Prephenate + NAD+ <=> 3-(4-Hydroxyphenyl)pyruvate + CO2 + NADH + H+ (R01728, EC 1.3.1.12). Catalysed by prephenate dehydrogenase: LV704_04275.
* Isocitrate <=> Oxalosuccinate. Isocitrate + NADP+ <=> Oxalosuccinate + NADPH + H+ (R01899, EC 1.1.1.42). Catalysed by isocitrate dehydrogenase: LV704_07200, LV704_16370.
* Oxalosuccinate <=> 2-Oxoglutarate. Oxalosuccinate <=> 2-Oxoglutarate + CO2 (R00268, EC 1.1.1.42). Catalysed by isocitrate dehydrogenase: LV704_07200, LV704_16370.
* (S)-Malate <=> Oxaloacetate. (S)-Malate + Quinone <=> Oxaloacetate + Hydroquinone (R00361, EC 1.1.5.4). Catalysed by malate dehydrogenase (quinone): mqo (LV704_02255).
* (S)-Malate <=> Fumarate. (S)-Malate <=> Fumarate + H2O (R01082, EC 4.2.1.2). Catalysed by fumarate hydratase, class II: fumC (LV704_19165).
* D-Glucose 1-phosphate <=> alpha-D-Glucose 6-phosphate (R00959, EC 5.4.2.2). Catalysed by phosphoglucomutase: LV704_15895.
* alpha-D-Glucose 6-phosphate <=> beta-D-Glucose 6-phosphate (R02739, EC 5.3.1.9). Catalysed by glucose-6-phosphate isomerase: pgi (LV704_02015), pgi (LV704_10040).
* beta-D-Glucose 6-phosphate <=> D-Glucono-1,5-lactone 6-phosphate. beta-D-Glucose 6-phosphate + NADP+ <=> D-Glucono-1,5-lactone 6-phosphate + NADPH + H+ (R02736, EC 1.1.1.363, 1.1.1.49). Catalysed by glucose-6-phosphate 1-dehydrogenase: zwf (LV704_02040), zwf (LV704_16100).
* D-Glucono-1,5-lactone 6-phosphate <=> 6-Phospho-D-gluconate. D-Glucono-1,5-lactone 6-phosphate + H2O <=> 6-Phospho-D-gluconate (R02035, EC 3.1.1.31). Catalysed by 6-phosphogluconolactonase: pgl (LV704_16105).
* 6-Phospho-D-gluconate <=> D-Ribulose 5-phosphate. 6-Phospho-D-gluconate + NADP+ <=> D-Ribulose 5-phosphate + CO2 + NADPH + H+ (R01528, EC 1.1.1.44). Catalysed by 6-phosphogluconate dehydrogenase: gnd (LV704_02045), gndA (LV704_16095).
* 6-Phospho-D-gluconate <=> D-Ribulose 5-phosphate. 6-Phospho-D-gluconate + NAD+ <=> D-Ribulose 5-phosphate + CO2 + NADH + H+ (R10221, EC 1.1.1.343). Catalysed by 6-phosphogluconate dehydrogenase: gnd, gndA.
* beta-D-Glucose 6-phosphate <=> D-Glucono-1,5-lactone 6-phosphate. beta-D-Glucose 6-phosphate + NAD+ <=> D-Glucono-1,5-lactone 6-phosphate + NADH + H+ (R10907, EC 1.1.1.363). Catalysed by glucose-6-phosphate 1-dehydrogenase: zwf.
* alpha-D-Glucose 6-phosphate <=> beta-D-Fructose 6-phosphate (R02740, EC 5.3.1.9). Catalysed by glucose-6-phosphate isomerase: pgi.
* alpha-D-Glucose 6-phosphate <=> D-Fructose 6-phosphate (R13199, EC 5.3.1.9). Catalysed by glucose-6-phosphate isomerase: pgi.
* D-Glucose 1-phosphate <=> D-Glucose 6-phosphate (R08639, EC 5.4.2.2). Catalysed by phosphoglucomutase: LV704_15895.
* D-Glucose 6-phosphate <=> D-Glucose. ATP + D-Glucose <=> ADP + D-Glucose 6-phosphate (R00299, EC 2.7.1.2). Catalysed by glucokinase: glk (LV704_02035); glucokinase: LV704_00270, LV704_05350.
* D-Gluconic acid <=> 6-Phospho-D-gluconate. ATP + D-Gluconic acid <=> ADP + 6-Phospho-D-gluconate (R01737, EC 2.7.1.12). Catalysed by gluconokinase: LV704_16585.
* D-Glucose 6-phosphate <=> D-Fructose 6-phosphate (R00771, EC 5.3.1.9). Catalysed by glucose-6-phosphate isomerase: pgi.
* Starch <=> Maltose + Dextrin. Starch <=> Dextrin + Maltose (R02112, EC 3.2.1.1). Catalysed by alpha-amylase: LV704_16230.
* Maltodextrin <=> Maltose. Maltodextrin + H2O <=> Maltose (R11262, EC 3.2.1.1). Catalysed by alpha-amylase: LV704_16230.
* alpha,alpha-Trehalose <=> D-Glucose. alpha,alpha-Trehalose + H2O <=> 2 D-Glucose (R00010, EC 3.2.1.28). Catalysed by alpha,alpha-trehalase: treF (LV704_18280).
* Succinate <=> Succinyl-CoA. ATP + Succinate + CoA <=> ADP + Orthophosphate + Succinyl-CoA (R00405, EC 6.2.1.5). Catalysed by succinyl-CoA synthetase alpha subunit: sucD (LV704_18670); succinyl-CoA synthetase beta subunit: sucC (LV704_14580).
* Succinate <=> Fumarate. Quinone + Succinate <=> Hydroquinone + Fumarate (R02164, EC 1.3.5.1). Catalysed by succinate dehydrogenase flavoprotein subunit: LV704_08155; succinate dehydrogenase iron-sulfur subunit: LV704_08160; succinate dehydrogenase cytochrome b subunit: LV704_08150.
* L-Threonine <=> Glycine. L-Threonine <=> Glycine + Acetaldehyde (R00751, EC 4.1.2.48). Catalysed by threonine aldolase: LV704_19115.
* L-Threonine <=> 2-Oxobutanoate. L-Threonine <=> 2-Oxobutanoate + Ammonia (R00996, EC 4.3.1.19). Catalysed by threonine dehydratase: ilvA.
* Links Echinenone and 3'-Hydroxyechinenone. Echinenone + 2 Reduced ferredoxin + H+ + Oxygen <=> 3'-Hydroxyechinenone + 2 Oxidized ferredoxin + H2O (R07561, EC 1.14.15.24). Catalysed by beta-carotene 3-hydroxylase: LV704_02680.
* Links 3'-Hydroxyechinenone and Adonixanthin. 3'-Hydroxyechinenone + 2 Reduced ferredoxin + H+ + Oxygen <=> Adonixanthin + 2 Oxidized ferredoxin + H2O (R07569, EC 1.14.15.24). Catalysed by beta-carotene 3-hydroxylase: LV704_02680.
* Echinenone <=> 3-Hydroxyechinenone. Echinenone + 2 Reduced ferredoxin + H+ + Oxygen <=> 3-Hydroxyechinenone + 2 Oxidized ferredoxin + H2O (R07562, EC 1.14.15.24). Catalysed by beta-carotene 3-hydroxylase: LV704_02680.
* 3-Hydroxyechinenone <=> Adonixanthin. 3-Hydroxyechinenone + 2 Reduced ferredoxin + H+ + Oxygen <=> Adonixanthin + 2 Oxidized ferredoxin + H2O (R07570, EC 1.14.15.24). Catalysed by beta-carotene 3-hydroxylase: LV704_02680.
* Penicillin <=> 6-Aminopenicillanate. Penicillin + H2O <=> Carboxylate + 6-Aminopenicillanate (R02170, EC 3.5.1.11). Catalysed by penicillin G amidase: LV704_17065.
* Fe-coproporphyrin III <=> Coproporphyrin III. Fe-coproporphyrin III + 2 H+ <=> Coproporphyrin III + Fe2+ (R11329, EC 4.99.1.9). Catalysed by protoporphyrin/coproporphyrin ferrochelatase: hemH.
* Aminofructose 6-phosphate <=> Iminoerythrose 4-phosphate. Aminofructose 6-phosphate + D-Ribose 5-phosphate <=> Iminoerythrose 4-phosphate + Sedoheptulose 7-phosphate (R06590, EC 2.2.1.1). Catalysed by transketolase: LV704_01875, LV704_01880, tkt.
* AMP <=> ADP. ATP + AMP <=> 2 ADP (R00127, EC 2.7.4.3). Catalysed by adenylate kinase: LV704_12385.
* IMP <=> 1-(5'-Phosphoribosyl)-5-formamido-4-imidazolecarboxamide. IMP + H2O <=> 1-(5'-Phosphoribosyl)-5-formamido-4-imidazolecarboxamide (R01127, EC 3.5.4.10). Catalysed by phosphoribosylaminoimidazolecarboxamide formyltransferase / IMP cyclohydrolase: purH (LV704_11425).
* IMP <=> Xanthosine 5'-phosphate. IMP + NAD+ + H2O <=> Xanthosine 5'-phosphate + NADH + H+ (R01130, EC 1.1.1.205). Catalysed by IMP dehydrogenase: guaB (LV704_14550).
* Xanthosine 5'-phosphate <=> Xanthosine. Xanthosine 5'-phosphate + H2O <=> Xanthosine + Orthophosphate (R02719, EC 3.1.3.5). Catalysed by 5'-nucleotidase: LV704_16505; 5'/3'-nucleotidase: surE (LV704_11375).
* Xanthosine <=> Xanthine. Xanthosine + Orthophosphate <=> Xanthine + alpha-D-Ribose 1-phosphate (R02297, EC 2.4.2.1). Catalysed by purine-nucleoside phosphorylase: LV704_11250.
* L-Asparagine <=> L-Aspartate. L-Asparagine + H2O <=> L-Aspartate + Ammonia (R00485, EC 3.5.1.1). Catalysed by L-asparaginase: LV704_05230.
* Sulfate <=> Adenylyl sulfate. ATP + Sulfate <=> Diphosphate + Adenylyl sulfate (R00529, EC 2.7.7.4). Catalysed by sulfate adenylyltransferase subunit 1: LV704_04400; sulfate adenylyltransferase subunit 2: cysD (LV704_04405).
* L-Asparagine <=> L-Aspartate. ATP + L-Aspartate + L-Glutamine + H2O <=> AMP + Diphosphate + L-Asparagine + L-Glutamate (R00578, EC 6.3.5.4). Catalysed by asparagine synthase (glutamine-hydrolysing): asnB (LV704_13350).
* N-Acetylornithine <=> L-Ornithine. N-Acetylornithine + H2O <=> Acetate + L-Ornithine (R00669, EC 3.5.1.16). Catalysed by acetylornithine deacetylase: argE (LV704_07260), LV704_11115.
* Ethanol <=> Acetaldehyde. Ethanol + NAD+ <=> Acetaldehyde + NADH + H+ (R00754, EC 1.1.1.1). Catalysed by alcohol dehydrogenase, propanol-preferring: LV704_15750.
* 5-Phosphoribosylamine <=> 5-Phospho-alpha-D-ribose 1-diphosphate. 5-Phosphoribosylamine + Diphosphate + L-Glutamate <=> L-Glutamine + 5-Phospho-alpha-D-ribose 1-diphosphate + H2O (R01072, EC 2.4.2.14). Catalysed by amidophosphoribosyltransferase: LV704_09585.
* L-Leucine <=> 4-Methyl-2-oxopentanoate. L-Leucine + 2-Oxoglutarate <=> 4-Methyl-2-oxopentanoate + L-Glutamate (R01090, EC 2.6.1.42). Catalysed by branched-chain amino acid aminotransferase: LV704_14340, LV704_19475.
* Butanoyl-CoA <=> Crotonoyl-CoA. Butanoyl-CoA + FAD <=> FADH2 + Crotonoyl-CoA (R01175, EC 1.3.3.6). Catalysed by acyl-CoA oxidase: LV704_04970.
* alpha-D-Glucose <=> beta-D-Glucose (R01602, EC 5.1.3.3). Catalysed by aldose 1-epimerase: LV704_02410, LV704_19650.
* beta-D-Glucose <=> beta-D-Glucose 6-phosphate. ATP + beta-D-Glucose <=> ADP + beta-D-Glucose 6-phosphate (R01600, EC 2.7.1.2). Catalysed by glucokinase: glk; glucokinase: LV704_00270, LV704_05350.
* beta-D-Glucose <=> beta-D-Glucose 6-phosphate. Polyphosphate + beta-D-Glucose <=> Polyphosphate + beta-D-Glucose 6-phosphate (R02187, EC 2.7.1.63). Catalysed by polyphosphate glucokinase: LV704_13300.
* alpha-D-Glucose <=> alpha-D-Glucose 6-phosphate. ATP + alpha-D-Glucose <=> ADP + alpha-D-Glucose 6-phosphate (R01786, EC 2.7.1.2). Catalysed by glucokinase: glk; glucokinase: LV704_00270, LV704_05350.
* alpha-D-Glucose <=> alpha-D-Glucose 6-phosphate. Polyphosphate + alpha-D-Glucose <=> Polyphosphate + alpha-D-Glucose 6-phosphate (R02189, EC 2.7.1.63). Catalysed by polyphosphate glucokinase: LV704_13300.
* N-Acetylornithine <=> N-Acetyl-L-glutamate 5-semialdehyde. N-Acetylornithine + 2-Oxoglutarate <=> N-Acetyl-L-glutamate 5-semialdehyde + L-Glutamate (R02283, EC 2.6.1.11). Catalysed by acetylornithine/N-succinyldiaminopimelate aminotransferase: LV704_11135, LV704_14960.
* Prunasin <=> Mandelonitrile. Prunasin + H2O <=> Mandelonitrile + D-Glucose (R02558, EC 3.2.1.21). Catalysed by beta-glucosidase: bglX, LV704_13585, LV704_19775.
* Prunasin <=> Amygdalin. Prunasin + D-Glucose <=> Amygdalin + H2O (R02985, EC 3.2.1.21). Catalysed by beta-glucosidase: bglX, LV704_13585, LV704_19775.
* (S)-3-Hydroxybutanoyl-CoA <=> Crotonoyl-CoA. (S)-3-Hydroxybutanoyl-CoA <=> Crotonoyl-CoA + H2O (R03026, EC 4.2.1.150). Catalysed by short-chain-enoyl-CoA hydratase: LV704_07760.
* 5-Phosphoribosylamine <=> 5'-Phosphoribosylglycinamide. ATP + 5-Phosphoribosylamine + Glycine <=> ADP + Orthophosphate + 5'-Phosphoribosylglycinamide (R04144, EC 6.3.4.13). Catalysed by phosphoribosylamine---glycine ligase: purD (LV704_08580).
* 5'-Phosphoribosylglycinamide <=> 5'-Phosphoribosyl-N-formylglycinamide. 10-Formyltetrahydrofolate + 5'-Phosphoribosylglycinamide <=> Tetrahydrofolate + 5'-Phosphoribosyl-N-formylglycinamide (R04325, EC 2.1.2.2). Catalysed by phosphoribosylglycinamide formyltransferase 1: LV704_09600.
* 5'-Phosphoribosyl-N-formylglycinamide <=> 2-(Formamido)-N1-(5'-phosphoribosyl)acetamidine. ATP + 5'-Phosphoribosyl-N-formylglycinamide + L-Glutamine + H2O <=> ADP + Orthophosphate + 2-(Formamido)-N1-(5'-phosphoribosyl)acetamidine + L-Glutamate (R04463, EC 6.3.5.3). Catalysed by phosphoribosylformylglycinamidine synthase: purL (LV704_15835).
* 2-(Formamido)-N1-(5'-phosphoribosyl)acetamidine <=> Aminoimidazole ribotide. ATP + 2-(Formamido)-N1-(5'-phosphoribosyl)acetamidine <=> ADP + Orthophosphate + Aminoimidazole ribotide (R04208, EC 6.3.3.1). Catalysed by phosphoribosylformylglycinamidine cyclo-ligase: LV704_14210.
* Aminoimidazole ribotide <=> 5-Carboxyamino-1-(5-phospho-D-ribosyl)imidazole. ATP + Aminoimidazole ribotide + HCO3- <=> ADP + Orthophosphate + 5-Carboxyamino-1-(5-phospho-D-ribosyl)imidazole (R07404, EC 6.3.4.18). Catalysed by 5-(carboxyamino)imidazole ribonucleotide synthase: LV704_12380.
* 5-Carboxyamino-1-(5-phospho-D-ribosyl)imidazole <=> 1-(5-Phospho-D-ribosyl)-5-amino-4-imidazolecarboxylate (R07405, EC 5.4.99.18). Catalysed by 5-(carboxyamino)imidazole ribonucleotide mutase: purE (LV704_12375).
* 1-(5-Phospho-D-ribosyl)-5-amino-4-imidazolecarboxylate <=> 1-(5'-Phosphoribosyl)-5-amino-4-(N-succinocarboxamide)-imidazole. ATP + 1-(5-Phospho-D-ribosyl)-5-amino-4-imidazolecarboxylate + L-Aspartate <=> ADP + Orthophosphate + 1-(5'-Phosphoribosyl)-5-amino-4-(N-succinocarboxamide)-imidazole (R04591, EC 6.3.2.6). Catalysed by phosphoribosylaminoimidazole-succinocarboxamide synthase: LV704_19545.
* 1-(5'-Phosphoribosyl)-5-amino-4-(N-succinocarboxamide)-imidazole <=> 1-(5'-Phosphoribosyl)-5-amino-4-imidazolecarboxamide. 1-(5'-Phosphoribosyl)-5-amino-4-(N-succinocarboxamide)-imidazole <=> Fumarate + 1-(5'-Phosphoribosyl)-5-amino-4-imidazolecarboxamide (R04559, EC 4.3.2.2). Catalysed by adenylosuccinate lyase: purB (LV704_16195).
* 1-(5'-Phosphoribosyl)-5-amino-4-imidazolecarboxamide <=> 1-(5'-Phosphoribosyl)-5-formamido-4-imidazolecarboxamide. 10-Formyltetrahydrofolate + 1-(5'-Phosphoribosyl)-5-amino-4-imidazolecarboxamide <=> Tetrahydrofolate + 1-(5'-Phosphoribosyl)-5-formamido-4-imidazolecarboxamide (R04560, EC 2.1.2.3). Catalysed by phosphoribosylaminoimidazolecarboxamide formyltransferase / IMP cyclohydrolase: purH.
* 2-Octaprenyl-6-methoxy-1,4-benzoquinone <=> 2-Octaprenyl-3-methyl-6-methoxy-1,4-benzoquinone. 2-Octaprenyl-6-methoxy-1,4-benzoquinone + S-Adenosyl-L-methionine <=> 2-Octaprenyl-3-methyl-6-methoxy-1,4-benzoquinone + S-Adenosyl-L-homocysteine (R04990). Catalysed by demethylmenaquinone methyltransferase / 2-methoxy-6-polyprenyl-1,4-benzoquinol methylase: ubiE.
* D-Fructose <=> D-Fructose 6-phosphate. ATP + D-Fructose <=> ADP + D-Fructose 6-phosphate (R00760, EC 2.7.1.4). Catalysed by fructokinase: LV704_09765.
* Sucrose <=> D-Fructose. Sucrose + H2O <=> D-Fructose + D-Glucose (R00801, EC 3.2.1.20). Catalysed by alpha-glucosidase: LV704_01405.
* UDP-glucose <=> alpha,alpha'-Trehalose 6-phosphate. UDP-glucose + alpha-D-Glucose 6-phosphate <=> UDP + alpha,alpha'-Trehalose 6-phosphate (R02737, EC 2.4.1.15). Catalysed by trehalose 6-phosphate synthase/phosphatase: LV704_15790.
* alpha,alpha'-Trehalose 6-phosphate <=> alpha,alpha-Trehalose. alpha,alpha'-Trehalose 6-phosphate + H2O <=> alpha,alpha-Trehalose + Orthophosphate (R02778, EC 3.1.3.12). Catalysed by trehalose 6-phosphate synthase/phosphatase: LV704_15790.
* (S)-3-Methyl-2-oxopentanoic acid + Enzyme N6-(lipoyl)lysine <=> [Dihydrolipoyllysine-residue (2-methylpropanoyl)transferase] S-(2-methylbutanoyl)dihydrolipoyllysine + CO2 (R04225, EC 1.2.4.4). Catalysed by 2-oxoisovalerate dehydrogenase E1 component: LV704_17635.
* Prephytoene diphosphate <=> all-trans-Phytoene + Diphosphate (R07270, EC 2.5.1.32). Catalysed by 15-cis-phytoene synthase: LV704_02675.
* Enzyme N6-(dihydrolipoyl)lysine + NAD+ <=> Enzyme N6-(lipoyl)lysine + NADH + H+ (R07618, EC 1.8.1.4). Catalysed by dihydrolipoyl dehydrogenase: lpdA.

[Modules complete in this genome]
* Lysine biosynthesis, DAP aminotransferase pathway, aspartate => lysine (M00527)
* Valine/isoleucine biosynthesis, pyruvate => valine / 2-oxobutanoate => isoleucine (M00019)
* Cysteine biosynthesis, serine => cysteine (M00021)
* Tryptophan biosynthesis, chorismate => tryptophan (M00023)
* C10-C20 isoprenoid biosynthesis, bacteria (M00364)
* Histidine biosynthesis, PRPP => histidine (M00026)
* Threonine biosynthesis, aspartate => homoserine => threonine (M00018)
* Heme biosynthesis, plants and bacteria, glutamate => heme (M00121)
* Lycopene biosynthesis, geranylgeranyl-PP => lycopene (M00097)
* Leucine biosynthesis, 2-oxoisovalerate => 2-oxoisocaproate (M00432)
* dTDP-L-Rha biosynthesis, Glc-1P => dTDP-L-Rha (M00793)
* Zeaxanthin biosynthesis, lycopene => beta-carotene => zeaxanthin (M01045)

[Related pathways]
* Glycolysis / Gluconeogenesis; Citrate cycle (TCA cycle); Pentose phosphate pathway; Ascorbate and aldarate metabolism; Ubiquinone and other terpenoid-quinone biosynthesis; Arginine biosynthesis; Purine metabolism; Alanine, aspartate and glutamate metabolism; Glycine, serine and threonine metabolism; Monobactam biosynthesis; Cysteine and methionine metabolism; Valine, leucine and isoleucine degradation; Valine, leucine and isoleucine biosynthesis; Lysine biosynthesis; Histidine metabolism; Tryptophan metabolism; Phenylalanine, tyrosine and tryptophan biosynthesis; Novobiocin biosynthesis; Cyanoamino acid metabolism; Starch and sucrose metabolism; Streptomycin biosynthesis; Polyketide sugar unit biosynthesis; Acarbose and validamycin biosynthesis; Glycerophospholipid metabolism; alpha-Linolenic acid metabolism; Glyoxylate and dicarboxylate metabolism; Butanoate metabolism; Riboflavin metabolism; Pantothenate and CoA biosynthesis; Porphyrin metabolism; Terpenoid backbone biosynthesis; Carotenoid biosynthesis; Biosynthesis of various plant secondary metabolites
